Pathway: Degradation of aromatic compounds - Pantoea anthophila
KEGG pathway pano01220
Organism: Pantoea anthophila (Prokaryotes > Bacteria > Enterobacteria > Pantoea)
Projected from a reference pathway through KEGG orthologs, so not all of it need apply to this organism.
Only part of this genome's gene assignments is listed here.
Class: Pathway map

Reactions
  Acetaldehyde => Acetyl-CoA. Acetaldehyde + CoA + NAD+ <=> Acetyl-CoA + NADH + H+ (R00228, EC 1.2.1.10). Catalysed by acetaldehyde dehydrogenase / alcohol dehydrogenase: adhE (OJ965_10930).
  2-Oxo-2,3-dihydrofuran-5-acetate => 3-Oxoadipate. 2-Oxo-2,3-dihydrofuran-5-acetate + H2O <=> 3-Oxoadipate (R02991, EC 3.1.1.24). Catalysed by 3-oxoadipate enol-lactonase: OJ965_09370.
  2-Carboxy-2,5-dihydro-5-oxofuran-2-acetate => 2-Oxo-2,3-dihydrofuran-5-acetate. 2-Carboxy-2,5-dihydro-5-oxofuran-2-acetate <=> 2-Oxo-2,3-dihydrofuran-5-acetate + CO2 (R03470, EC 4.1.1.44). Catalysed by 4-carboxymuconolactone decarboxylase: OJ965_00225.
  Phenol => 4-Hydroxybenzoate. 4-Hydroxybenzoate <=> Phenol + CO2 (R01238, EC 4.1.1.61). Catalysed by flavin prenyltransferase: OJ965_08305.
  epsilon-Caprolactone => 6-Hydroxyhexanoic acid. epsilon-Caprolactone + H2O <=> 6-Hydroxyhexanoic acid (R03751, EC 3.1.1.17). Catalysed by gluconolactonase: OJ965_03655.
  1-Hydroxymethylnaphthalene => 1-Naphthaldehyde. 1-Hydroxymethylnaphthalene + NAD+ <=> 1-Naphthaldehyde + NADH + H+ (R06917, EC 1.1.1.1). Catalysed by S-(hydroxymethyl)glutathione dehydrogenase / alcohol dehydrogenase: OJ965_08785; acetaldehyde dehydrogenase / alcohol dehydrogenase: adhE; alcohol dehydrogenase, propanol-preferring: adhP (OJ965_10490).
  (2-Naphthyl)methanol => 2-Naphthaldehyde. (2-Naphthyl)methanol + NAD+ <=> 2-Naphthaldehyde + NADH + H+ (R06927, EC 1.1.1.1). Catalysed by S-(hydroxymethyl)glutathione dehydrogenase / alcohol dehydrogenase: OJ965_08785; acetaldehyde dehydrogenase / alcohol dehydrogenase: adhE; alcohol dehydrogenase, propanol-preferring: adhP.
